model_modified (SysBioChalmers/EnzymeConstrained_humanModels): Transport reactions (part 15 of 20)
Organism: Homo sapiens
4246 reactions and 635 genes.

3079. Active Transport of 8-Dehydrocholesterol (CE1297t)
   ATP [cytosol] + H2O [cytosol] + 8-Dehydrocholesterol [cytosol] → ADP [cytosol] + H+ [cytosol] + Pi [cytosol] + 8-Dehydrocholesterol [extracellular]

3080. Transport of 8-Dehydrocholesterol, Diffusion (CE1297td)
   8-Dehydrocholesterol [cytosol] ⇌ 8-Dehydrocholesterol [extracellular]

3081. Transport of Acetyl-Alanine (CE1554t)
   N-acetyl-L-alanine [cytosol] ⇌ N-acetyl-L-alanine [extracellular]

3082. Transport of N-Acetyl-L-Asparagine (CE1556td)
   N-acetyl-L-asparagine [cytosol] ⇌ N-acetyl-L-asparagine [extracellular]

3083. Transport for Beta-Hydroxy-Beta-Methylbutyrate (CE2028t)
   beta-hydroxy-beta-methylbutyrate [cytosol] ⇌ beta-hydroxy-beta-methylbutyrate [extracellular]

3084. Transport of 6-Trans-Leukotriene B4, Active Transport (CE2445t)
   6-trans-LTB4 [cytosol] + ATP [cytosol] + H2O [cytosol] → ADP [cytosol] + H+ [cytosol] + Pi [cytosol] + 6-trans-LTB4 [extracellular]
   Evidence: PMID 7966417

3085. Transport of (8Z, 11Z, 14Z)-Eicosatrienoic Acid, Active Transport (CE2516t)
   ATP [cytosol] + H2O [cytosol] + (8Z,11Z,14Z)-Eicosatrienoic Acid [cytosol] → ADP [cytosol] + H+ [cytosol] + Pi [cytosol] + (8Z,11Z,14Z)-Eicosatrienoic Acid [extracellular]
   Evidence: PMID 24653705, 9831619, 5555776, 23104810

3086. Transport of Cis, Cis-11, 14-Eicosadienoyl Coenzyme A, Active Transport (CE4843t)
   ATP [cytosol] + H2O [cytosol] + Cis,Cis-11,14-Eicosadienoic Acid [cytosol] → ADP [cytosol] + H+ [cytosol] + Pi [cytosol] + Cis,Cis-11,14-Eicosadienoic Acid [extracellular]
   Evidence: PMID 24653705, 9831619, 5555776, 23104810

3087. Transport of Cis, Cis-11, 14-Eicosadienoyl Coenzyme A, Diffusion (CE4843td)
   Cis,Cis-11,14-Eicosadienoic Acid [cytosol] ⇌ Cis,Cis-11,14-Eicosadienoic Acid [extracellular]

3088. Transport of Androsterone Sulfate (CE6031t)
   androsterone sulfate [cytosol] ⇌ androsterone sulfate [extracellular]
   Evidence: PMID 20649839, 16317684

3089. Transport of 5, 12, 20-Trihete, Active Transport (CE6247t)
   5,12,20-TriHETE [cytosol] + ATP [cytosol] + H2O [cytosol] → ADP [cytosol] + H+ [cytosol] + Pi [cytosol] + 5,12,20-TriHETE [extracellular]
   Evidence: PMID 7966417

3090. Transport of Leukotriene B5, Active Transport (CE7083t)
   ATP [cytosol] + H2O [cytosol] + leukotriene B5 [cytosol] → ADP [cytosol] + H+ [cytosol] + Pi [cytosol] + leukotriene B5 [extracellular]
   Evidence: PMID 7966417

3091. Intracellular Transport of Cortisone (CORTSNti)
   cortisone [endoplasmic reticulum] ⇌ cortisone [cytosol]
   Evidence: PMID 20649839, 16317684

3092. Extracellular Transport of Cortisone (CORTSNt)
   cortisone [cytosol] ⇌ cortisone [extracellular]
   Evidence: PMID 20649839, 16317684

3093. Transport of Dodecanedioic Acid by FATP (DODECANACt)
   ATP [cytosol] + H2O [cytosol] + Dodecanedioic Acid [cytosol] → ADP [cytosol] + H+ [cytosol] + Pi [cytosol] + Dodecanedioic Acid [extracellular]
   Evidence: PMID 24653705, 9831619, 5555776, 23104810

3094. Transport of Dodecanedioic Acid by Diffusion (DODECANACtd)
   Dodecanedioic Acid [cytosol] ⇌ Dodecanedioic Acid [extracellular]

3095. Transport of N-Formimidoyl-L-Glutamate (FORGLUt)
   N-formimino-L-glutamate [cytosol] ⇌ N-formimino-L-glutamate [extracellular]

3096. Transport of Galactitol (GALTt)
   galactitol [cytosol] ⇌ galactitol [extracellular]

3097. Transport of Glycerol-2-Phosphate (GLYC2Pte)
   2 H+ [cytosol] + Glycerol 2-Phosphate [cytosol] ⇌ 2 H+ [extracellular] + Glycerol 2-Phosphate [extracellular]

3098. Transport of Hexadecanediocacid by FATP (HEXDIACATP)
   ATP [cytosol] + H2O [cytosol] + Hexadecanediocacid [cytosol] → ADP [cytosol] + H+ [cytosol] + Pi [cytosol] + Hexadecanediocacid [extracellular]
   Evidence: PMID 24653705, 9831619, 5555776, 23104810

3099. Transport of Hexadecanediocacid by Diffusion (HEXDIACtd)
   Hexadecanediocacid [cytosol] ⇌ Hexadecanediocacid [extracellular]
   Evidence: PMID 10331655, 11478366

3100. Transport of Homogentisate (HGENTISt)
   homogentisate [cytosol] ⇌ homogentisate [extracellular]

3101. Transport of Homocitrulline (HMCRNt)
   Homocitrulline [cytosol] ⇌ Homocitrulline [extracellular]

3102. 3- (3-Hydroxyphenyl)Propionate Transport via Proton Symport, Reversible into Caco 2 Cells (HPPPNte)
   H+ [extracellular] + 3-(3-Hydroxy-Phenyl)Propionate [extracellular] ⇌ H+ [cytosol] + 3-(3-Hydroxy-Phenyl)Propionate [cytosol]
   Evidence: PMID 15479001, 12663291, 12739169

3103. Transport of Hexanoate, Peroxisome (HXCOAtx)
   hexanoyl-CoA [peroxisome] ⇌ hexanoyl-CoA [cytosol]

3104. HMR_0169
   hexanoyl-CoA [cytosol] ⇌ hexanoyl-CoA [mitochondria]
   Genes: DBI

3105. Transport of Hexanoate, Cytosol (HXCOAte)
   hexanoyl-CoA [cytosol] ⇌ hexanoyl-CoA [extracellular]

3106. Transport of W-Carboxy Leukotriene B4, Active Transport (LEUKTRB4WCOOHt)
   20-COOH-LTB4 [cytosol] + ATP [cytosol] + H2O [cytosol] → ADP [cytosol] + H+ [cytosol] + Pi [cytosol] + 20-COOH-LTB4 [extracellular]
   Evidence: PMID 7966417

3107. Transport of W-Hydroxyl Leukotriene B4, Intracellular Transport (LEUKTRB4WOHtr)
   20-OH-LTB4 [endoplasmic reticulum] + ATP [endoplasmic reticulum] + H2O [endoplasmic reticulum] → 20-OH-LTB4 [cytosol] + ADP [endoplasmic reticulum] + H+ [endoplasmic reticulum] + Pi [endoplasmic reticulum]
   Evidence: PMID 7966417

3108. Transport of W-Hydroxyl Leukotriene B4, Active Transport (LEUKTRB4WOHt)
   20-OH-LTB4 [cytosol] + ATP [cytosol] + H2O [cytosol] → ADP [cytosol] + H+ [cytosol] + Pi [cytosol] + 20-OH-LTB4 [extracellular]
   Evidence: PMID 7966417

3109. Transport of L-Pipecolic Acid by Sodium Symport, Extracellular (LPIPECOLt)
   Na+ [cytosol] + L-pipecolate [cytosol] ⇌ Na+ [extracellular] + L-pipecolate [extracellular]
   Evidence: PMID 7464982

3110. Transport of L-Pipecolic Acid by Sodium Symport, Intracellular (LPIPECOLtx)
   Na+ [cytosol] + L-pipecolate [cytosol] ⇌ L-pipecolate [peroxisome] + Na+ [peroxisome]
   Evidence: PMID 7464982

3111. Transport of Lathosterol, Energy Dependant (LTHSTRLABCt)
   ATP [cytosol] + H2O [cytosol] + lathosterol [cytosol] → ADP [cytosol] + H+ [cytosol] + Pi [cytosol] + lathosterol [extracellular]

3112. Transport of Lathosterol, Diffusion (LTHSTRLt)
   lathosterol [cytosol] ⇌ lathosterol [extracellular]

3113. Transport of (R)-Mevalonate (MEV_Rt)
   (R)-mevalonate [cytosol] ⇌ (R)-mevalonate [extracellular]
   Evidence: PMID 3643925

3114. Transport of N- (Omega)-Hydroxyarginine, Diffusion (NWHARGtd)
   N-(omega)-hydroxyarginine [cytosol] ⇌ N-(omega)-hydroxyarginine [extracellular]

3115. Transport of Phenylacetate by Diffusion (pac)
   phenylacetate [cytosol] ⇌ phenylacetate [extracellular]

3116. Transport of Erythro-5-Hydroxy-L-Lysinium, Diffusion (PCOLLG5HLYStd)
   L-hydroxylysine [cytosol] ⇌ L-hydroxylysine [extracellular]

3117. Transport of O-Phospho-L-Serine, Diffusion (PSERtr)
   3-phosphoserine [cytosol] ⇌ 3-phosphoserine [extracellular]

3118. Transport of L-Saccharopinate, Intracellular (SACCRP_Lte)
   saccharopine [cytosol] ⇌ saccharopine [mitochondria]

3119. Transport of L-Saccharopinate, Extracellular (SACCRP_Ltm)
   saccharopine [cytosol] ⇌ saccharopine [extracellular]

3120. Transport of Sebacic Acid by Diffusion (SEBACIDtd)
   Sebacicacid [cytosol] ⇌ Sebacicacid [extracellular]

3121. Transport of Suberic Acid by Diffusion (SUBEACtd)
   Suberic Acid [cytosol] ⇌ Suberic Acid [extracellular]

3122. Transport of Cis-5, 8-Tetradecadienoic Acid, Active Transport (TETDECA511ACt)
   ATP [cytosol] + H2O [cytosol] + Cia-5,8, Tetradecadienoic Acid [cytosol] → ADP [cytosol] + H+ [cytosol] + Pi [cytosol] + Cia-5,8, Tetradecadienoic Acid [extracellular]
   Evidence: PMID 24653705, 9831619, 5555776, 23104810

3123. Transport of Cis-5, 8-Tetradecadienoic Acid, Diffusion (TETDECA511ACtd)
   Cia-5,8, Tetradecadienoic Acid [cytosol] ⇌ Cia-5,8, Tetradecadienoic Acid [extracellular]

3124. Transport of L-Threonate by Active Transport (THRNTt)
   ATP [cytosol] + H2O [cytosol] + threonate [cytosol] → ADP [cytosol] + H+ [cytosol] + Pi [cytosol] + threonate [extracellular]
   Evidence: PMID 10420182

3125. Transport of Thromboxane B2 (TXB2t)
   ATP [cytosol] + H2O [cytosol] + Thromboxane B2 [cytosol] → ADP [cytosol] + H+ [cytosol] + Pi [cytosol] + Thromboxane B2 [extracellular]
   Evidence: PMID 15070098

3126. Transport of Urocanate (URCANt)
   urocanate [cytosol] ⇌ urocanate [extracellular]

3127. Transport of W-Hydroxyl Arachidonic Acid, Intracellular (WHARACHDtr)
   10-HETE [endoplasmic reticulum] + ATP [endoplasmic reticulum] + H2O [endoplasmic reticulum] → 10-HETE [cytosol] + ADP [endoplasmic reticulum] + H+ [endoplasmic reticulum] + Pi [endoplasmic reticulum]
   Evidence: PMID 24653705, 9831619, 5555776, 23104810

3128. Transport of Acetyl Isoleucine, Intracellular (ACILEtm)
   Acetyl Isoleucine (Chemspider Id: 9964364) [mitochondria] ⇌ Acetyl Isoleucine (Chemspider Id: 9964364) [cytosol]

3129. Transport of Acetyl Isoleucine, Extracellular (ACILEte)
   Acetyl Isoleucine (Chemspider Id: 9964364) [cytosol] ⇌ Acetyl Isoleucine (Chemspider Id: 9964364) [extracellular]

3130. Transport of Acetyl Leucine, Intracellular (ACLEUtm)
   N-Acetylleucine [mitochondria] ⇌ N-Acetylleucine [cytosol]

3131. Transport of Acetyl Leucine, Extracellular (ACLEUte)
   N-Acetylleucine [cytosol] ⇌ N-Acetylleucine [extracellular]

3132. Transport of Acetyl Homoserine, Intracellular (ACHOMtm)
   Acetylhomoserine [mitochondria] ⇌ Acetylhomoserine [cytosol]

3133. Transport of Acetyl Homoserine, Extracellular (ACHOMte)
   Acetylhomoserine [cytosol] ⇌ Acetylhomoserine [extracellular]

3134. Transport of Phenylacetylglycine, Extracellular (PHACGLYt)
   Phenylacetylglycine [cytosol] ⇌ Phenylacetylglycine [extracellular]

3135. Transport of Estriol (ESTRIOLATP)
   ATP [cytosol] + estriol [cytosol] + H2O [cytosol] → ADP [cytosol] + estriol [extracellular] + H+ [cytosol] + Pi [cytosol]

3136. Intracellular Transport of Lysophosphatidic Acid (ALPA_HStc)
   Lysophosphatidic Acid [peroxisome] ⇌ Lysophosphatidic Acid [cytosol]

3137. Indole Uptake into the Liver (INDOLEup)
   Indole [extracellular] → Indole [cytosol]
   Evidence: PMID 21343587

3138. P-Cresol Uptake into the Liver (PCRESOLup)
   P-Cresol [extracellular] → P-Cresol [cytosol]
   Evidence: PMID 21343587

3139. Transport of Trehalose, Reversible (TREt)
   trehalose [extracellular] ⇌ trehalose [cytosol]
   Evidence: PMID 12065209

3140. Transport of 16Alpha-Hydroxyestrone (C05300t)
   16alpha-hydroxyestrone [cytosol] ⇌ 16alpha-hydroxyestrone [extracellular]
   Evidence: PMID 24870542

3141. Transport of Maltotetraose, Reversible (MALTTTRt)
   Maltotetraose [extracellular] ⇌ Maltotetraose [cytosol]
   Evidence: PMID 24870542

3142. Transport of 6,7-Dihydrobiopterin (DHBPTt)
   dihydrobiopterin [cytosol] ⇌ dihydrobiopterin [extracellular]
   Evidence: PMID 24870542

3143. Transport of AlaArgCys, Extracellular (ALAARGCYSt)
   H+ [extracellular] + Alanyl-Arginyl-Cysteine [extracellular] ⇌ H+ [cytosol] + Alanyl-Arginyl-Cysteine [cytosol]
   Genes: SLC15A1 or SLC15A2

3144. Transport of AlaArgGly, Extracellular (ALAARGGLYt)
   H+ [extracellular] + Alanyl-Arginyl-Glycine [extracellular] ⇌ H+ [cytosol] + Alanyl-Arginyl-Glycine [cytosol]
   Genes: SLC15A1 or SLC15A2

3145. Transport of AlaAsnLeu, Extracellular (ALAASNLEUt)
   H+ [extracellular] + Alanyl-Asparaginyl-Leucine [extracellular] ⇌ H+ [cytosol] + Alanyl-Asparaginyl-Leucine [cytosol]
   Genes: SLC15A1 or SLC15A2

3146. Transport of AlaGlyLys, Extracellular (ALAGLYLYSt)
   H+ [extracellular] + Alanyl-Glycyl-Lysine [extracellular] ⇌ H+ [cytosol] + Alanyl-Glycyl-Lysine [cytosol]
   Genes: SLC15A1 or SLC15A2

3147. Transport of AlaHisAla, Extracellular (ALAHISALAt)
   H+ [extracellular] + Alanyl-Histidyl-Alanine [extracellular] ⇌ H+ [cytosol] + Alanyl-Histidyl-Alanine [cytosol]
   Genes: SLC15A1 or SLC15A2

3148. Transport of AlaLysThr, Extracellular (ALALYSTHRt)
   H+ [extracellular] + Alanyl-Lysine-Threonine [extracellular] ⇌ H+ [cytosol] + Alanyl-Lysine-Threonine [cytosol]
   Genes: SLC15A1 or SLC15A2

3149. Transport of ArgAlaAla, Extracellular (ARGALAALAt)
   H+ [extracellular] + Arginyl-Alanyl-Alanine [extracellular] ⇌ H+ [cytosol] + Arginyl-Alanyl-Alanine [cytosol]
   Genes: SLC15A1 or SLC15A2

3150. Transport of ArgAlaPhe, Extracellular (ARGALAPHEt)
   H+ [extracellular] + Arginyl-Alanine-Phenylalanine [extracellular] ⇌ H+ [cytosol] + Arginyl-Alanine-Phenylalanine [cytosol]
   Genes: SLC15A1 or SLC15A2

3151. Transport of ArgAlaThr, Extracellular (ARGALATHRt)
   H+ [extracellular] + Arginyl-Alanyl-Threonine [extracellular] ⇌ H+ [cytosol] + Arginyl-Alanyl-Threonine [cytosol]
   Genes: SLC15A1 or SLC15A2

3152. Transport of ArgArg, Extracellular (ARGARGt)
   H+ [extracellular] + Arginyl-Arginine [extracellular] ⇌ H+ [cytosol] + Arginyl-Arginine [cytosol]
   Genes: SLC15A1 or SLC15A2

3153. Transport of ArgArgLys, Extracellular (ARGARGLYSt)
   H+ [extracellular] + Arginyl-Arginyl-Lysine [extracellular] ⇌ H+ [cytosol] + Arginyl-Arginyl-Lysine [cytosol]
   Genes: SLC15A1 or SLC15A2

3154. Transport of ArgArgMet, Extracellular (ARGARGMETt)
   H+ [extracellular] + Arginyl-Arginyl-Metheonine [extracellular] ⇌ H+ [cytosol] + Arginyl-Arginyl-Metheonine [cytosol]
   Genes: SLC15A1 or SLC15A2

3155. Transport of ArgCysGly, Extracellular (ARGCYSGLYt)
   H+ [extracellular] + Arginyl-Cystinyl-Glycine [extracellular] ⇌ H+ [cytosol] + Arginyl-Cystinyl-Glycine [cytosol]
   Genes: SLC15A1 or SLC15A2

3156. Transport of ArgCysSer, Extracellular (ARGCYSSERt)
   H+ [extracellular] + Arginyl-Cystinyl-Serine [extracellular] ⇌ H+ [cytosol] + Arginyl-Cystinyl-Serine [cytosol]
   Genes: SLC15A1 or SLC15A2

3157. Transport of ArgGluGlu, Extracellular (ARGGLUGLUt)
   H+ [extracellular] + Arginyl-Glutamyl-Glutamate [extracellular] ⇌ H+ [cytosol] + Arginyl-Glutamyl-Glutamate [cytosol]
   Genes: SLC15A1 or SLC15A2

3158. Transport of ArgGluPro, Extracellular (ARGGLUPROt)
   H+ [extracellular] + Arginyl-Glutamyl-Proline [extracellular] ⇌ H+ [cytosol] + Arginyl-Glutamyl-Proline [cytosol]
   Genes: SLC15A1 or SLC15A2

3159. Transport of ArgGlyGly, Extracellular (ARGGLYGLYt)
   H+ [extracellular] + Arginyl-Glycyl-Glycine [extracellular] ⇌ H+ [cytosol] + Arginyl-Glycyl-Glycine [cytosol]
   Genes: SLC15A1 or SLC15A2

3160. Transport of ArgHisThr, Extracellular (ARGHISTHRt)
   H+ [extracellular] + Arginyl-Histidyl-Threonine [extracellular] ⇌ H+ [cytosol] + Arginyl-Histidyl-Threonine [cytosol]
   Genes: SLC15A1 or SLC15A2

3161. Transport of ArgLeuPhe, Extracellular (ARGLEUPHEt)
   H+ [extracellular] + Arginyl-Leucyl-Phenylalanine [extracellular] ⇌ H+ [cytosol] + Arginyl-Leucyl-Phenylalanine [cytosol]
   Genes: SLC15A1 or SLC15A2

3162. Transport of ArgLysAsp, Extracellular (ARGLYSASPt)
   H+ [extracellular] + Arginyl-Lysyl-Aspartate [extracellular] ⇌ H+ [cytosol] + Arginyl-Lysyl-Aspartate [cytosol]
   Genes: SLC15A1 or SLC15A2

3163. Transport of ArgPheArg, Extracellular (ARGPHEARGt)
   H+ [extracellular] + Arginyl-Phenylalanine-Arginine [extracellular] ⇌ H+ [cytosol] + Arginyl-Phenylalanine-Arginine [cytosol]
   Genes: SLC15A1 or SLC15A2

3164. Transport of ArgProMet, Extracellular (ARGPROMETt)
   H+ [extracellular] + Arginyl-Prolyl-Methionine [extracellular] ⇌ H+ [cytosol] + Arginyl-Prolyl-Methionine [cytosol]
   Genes: SLC15A1 or SLC15A2

3165. Transport of ArgProThr, Extracellular (ARGPROTHRt)
   H+ [extracellular] + Arginyl-Prolyl-Threonine [extracellular] ⇌ H+ [cytosol] + Arginyl-Prolyl-Threonine [cytosol]
   Genes: SLC15A1 or SLC15A2

3166. Transport of ArgSerSer, Extracellular (ARGSERSERt)
   H+ [extracellular] + Arginyl-Seryl-Serine [extracellular] ⇌ H+ [cytosol] + Arginyl-Seryl-Serine [cytosol]
   Genes: SLC15A1 or SLC15A2

3167. Transport of ArgtyrVal, Extracellular (ARGTYRVALt)
   H+ [extracellular] + Argtyrval [extracellular] ⇌ H+ [cytosol] + Argtyrval [cytosol]
   Genes: SLC15A1 or SLC15A2

3168. Transport of ArgValCys, Extracellular (ARGVALCYSt)
   H+ [extracellular] + Arginyl-Valyl-Cysteine [extracellular] ⇌ H+ [cytosol] + Arginyl-Valyl-Cysteine [cytosol]
   Genes: SLC15A1 or SLC15A2

3169. Transport of ArgValTrp, Extracellular (ARGVALTRPt)
   H+ [extracellular] + Arginyl-Valyl-Tryptophan [extracellular] ⇌ H+ [cytosol] + Arginyl-Valyl-Tryptophan [cytosol]
   Genes: SLC15A1 or SLC15A2

3170. Transport of AsnAsnArg, Extracellular (ASNASNARGt)
   H+ [extracellular] + Asparaginyl-Asparaginyl-Arginine [extracellular] ⇌ H+ [cytosol] + Asparaginyl-Asparaginyl-Arginine [cytosol]
   Genes: SLC15A1 or SLC15A2

3171. Transport of AsnCysCys, Extracellular (ASNCYSCYSt)
   H+ [extracellular] + Asparaginyl-Cysteinyl-Cysteine [extracellular] ⇌ H+ [cytosol] + Asparaginyl-Cysteinyl-Cysteine [cytosol]
   Genes: SLC15A1 or SLC15A2

3172. Transport of AsnMetPro, Extracellular (ASNMETPROt)
   H+ [extracellular] + Asparaginyl-Methionyl-Proline [extracellular] ⇌ H+ [cytosol] + Asparaginyl-Methionyl-Proline [cytosol]
   Genes: SLC15A1 or SLC15A2

3173. Transport of AsnPheAsp, Extracellular (ASNPHEASPt)
   H+ [extracellular] + Asparaginyl-Phenylalanyl-Aspartate [extracellular] ⇌ H+ [cytosol] + Asparaginyl-Phenylalanyl-Aspartate [cytosol]
   Genes: SLC15A1 or SLC15A2

3174. Transport of AsnPheCys, Extracellular (ASNPHECYSt)
   H+ [extracellular] + Asparaginyl-Phenylalanyl-Cysteine [extracellular] ⇌ H+ [cytosol] + Asparaginyl-Phenylalanyl-Cysteine [cytosol]
   Genes: SLC15A1 or SLC15A2

3175. Transport of AsntyrGly, Extracellular (ASNTYRGLYt)
   H+ [extracellular] + Asparaginyl-Tyrosyl-Glycine [extracellular] ⇌ H+ [cytosol] + Asparaginyl-Tyrosyl-Glycine [cytosol]
   Genes: SLC15A1 or SLC15A2

3176. Transport of AsntyrPhe, Extracellular (ASNTYRPHEt)
   H+ [extracellular] + Asparaginyl-Tyrosyl-Phenylalanine [extracellular] ⇌ H+ [cytosol] + Asparaginyl-Tyrosyl-Phenylalanine [cytosol]
   Genes: SLC15A1 or SLC15A2

3177. Transport of AsntyrThr, Extracellular (ASNTYRTHRt)
   H+ [extracellular] + Asparaginyl-Tyrosyl-Threonine [extracellular] ⇌ H+ [cytosol] + Asparaginyl-Tyrosyl-Threonine [cytosol]
   Genes: SLC15A1 or SLC15A2

3178. Transport of AspAlaArg, Extracellular (ASPALAARGt)
   H+ [extracellular] + Asparaginyl-Alanyl-Arginine [extracellular] ⇌ H+ [cytosol] + Asparaginyl-Alanyl-Arginine [cytosol]
   Genes: SLC15A1 or SLC15A2

3179. Transport of AspAsnGlu, Extracellular (ASPASNGLUt)
   H+ [extracellular] + Aspartyl-Asparaginyl-Glutamate [extracellular] ⇌ H+ [cytosol] + Aspartyl-Asparaginyl-Glutamate [cytosol]
   Genes: SLC15A1 or SLC15A2

3180. Transport of AspGlu, Extracellular (ASPGLUt)
   H+ [extracellular] + Aspartyl-Glutamate [extracellular] ⇌ H+ [cytosol] + Aspartyl-Glutamate [cytosol]
   Genes: SLC15A1 or SLC15A2

3181. Transport of AspGluPro, Extracellular (ASPGLUPROt)
   H+ [extracellular] + Aspartyl-Glutamyl-Proline [extracellular] ⇌ H+ [cytosol] + Aspartyl-Glutamyl-Proline [cytosol]
   Genes: SLC15A1 or SLC15A2

3182. Transport of AspGluTrp, Extracellular (ASPGLUTRPt)
   H+ [extracellular] + Aspartyl-Glutamyl-Tryptophan [extracellular] ⇌ H+ [cytosol] + Aspartyl-Glutamyl-Tryptophan [cytosol]
   Genes: SLC15A1 or SLC15A2

3183. Transport of AspHisCys, Extracellular (ASPHISCYSt)
   H+ [extracellular] + Aspartyl-Histidyl-Cysteine [extracellular] ⇌ H+ [cytosol] + Aspartyl-Histidyl-Cysteine [cytosol]
   Genes: SLC15A1 or SLC15A2

3184. Transport of AspHisPro, Extracellular (ASPHISPROt)
   H+ [extracellular] + Aspartyl-Histidyl-Proline [extracellular] ⇌ H+ [cytosol] + Aspartyl-Histidyl-Proline [cytosol]
   Genes: SLC15A1 or SLC15A2

3185. Transport of AspLysGlu, Extracellular (ASPLYSGLUt)
   H+ [extracellular] + Aspartyl-Lysyl-Glutamate [extracellular] ⇌ H+ [cytosol] + Aspartyl-Lysyl-Glutamate [cytosol]
   Genes: SLC15A1 or SLC15A2

3186. Transport of AspLysHis, Extracellular (ASPLYSHISt)
   H+ [extracellular] + Aspartyl-Lysyl-Histidine [extracellular] ⇌ H+ [cytosol] + Aspartyl-Lysyl-Histidine [cytosol]
   Genes: SLC15A1 or SLC15A2

3187. Transport of AspMetAsp, Extracellular (ASPMETASPt)
   H+ [extracellular] + Aspartyl-Methionyl-Aspartate [extracellular] ⇌ H+ [cytosol] + Aspartyl-Methionyl-Aspartate [cytosol]
   Genes: SLC15A1 or SLC15A2

3188. Transport of AspProLys, Extracellular (ASPPROLYSt)
   H+ [extracellular] + Aspartyl-Prolyl-Lysine [extracellular] ⇌ H+ [cytosol] + Aspartyl-Prolyl-Lysine [cytosol]
   Genes: SLC15A1 or SLC15A2

3189. Transport of AspValAsn, Extracellular (ASPVALASNt)
   H+ [extracellular] + Aspartyl-Valyl-Asparagine [extracellular] ⇌ H+ [cytosol] + Aspartyl-Valyl-Asparagine [cytosol]
   Genes: SLC15A1 or SLC15A2

3190. Transport of CysAsnMet, Extracellular (CYSASNMETt)
   H+ [extracellular] + Cystyl-Asparaginyl-Methionine [extracellular] ⇌ H+ [cytosol] + Cystyl-Asparaginyl-Methionine [cytosol]
   Genes: SLC15A1 or SLC15A2

3191. Transport of CysAspPhe, Extracellular (CYSASPPHEt)
   H+ [extracellular] + Cystyl-Aspartyl-Phenylalanine [extracellular] ⇌ H+ [cytosol] + Cystyl-Aspartyl-Phenylalanine [cytosol]
   Genes: SLC15A1 or SLC15A2

3192. Transport of CysCys, Extracellular (CYSCYSt)
   H+ [extracellular] + Cystyl-Cysteine [extracellular] ⇌ H+ [cytosol] + Cystyl-Cysteine [cytosol]
   Genes: SLC15A1 or SLC15A2

3193. Transport of CysGlnMet, Extracellular (CYSGLNMETt)
   H+ [extracellular] + Cystyl-Glutaminyl-Methionine [extracellular] ⇌ H+ [cytosol] + Cystyl-Glutaminyl-Methionine [cytosol]
   Genes: SLC15A1 or SLC15A2

3194. Transport of CysGluHis, Extracellular (CYSGLUHISt)
   H+ [extracellular] + Cystyl-Glutamyl-Histidine [extracellular] ⇌ H+ [cytosol] + Cystyl-Glutamyl-Histidine [cytosol]
   Genes: SLC15A1 or SLC15A2

3195. Transport of CysGluTrp, Extracellular (CYSGLUTRPt)
   H+ [extracellular] + Cystyl-Glutamyl-Tryptophan [extracellular] ⇌ H+ [cytosol] + Cystyl-Glutamyl-Tryptophan [cytosol]
   Genes: SLC15A1 or SLC15A2

3196. Transport of CysLeuThr, Extracellular (CYSLEUTHRt)
   H+ [extracellular] + Cystyl-Leucyl-Threonine [extracellular] ⇌ H+ [cytosol] + Cystyl-Leucyl-Threonine [cytosol]
   Genes: SLC15A1 or SLC15A2

3197. Transport of CysSerMet, Extracellular (CYSSERMETt)
   H+ [extracellular] + Cystyl-Seryl-Methionine [extracellular] ⇌ H+ [cytosol] + Cystyl-Seryl-Methionine [cytosol]
   Genes: SLC15A1 or SLC15A2

3198. Transport of CystyrAsn, Extracellular (CYSTYRASNt)
   H+ [extracellular] + Cystyl-Tyrosyl-Asparagine [extracellular] ⇌ H+ [cytosol] + Cystyl-Tyrosyl-Asparagine [cytosol]
   Genes: SLC15A1 or SLC15A2

3199. Transport of GlnAsnGln, Extracellular (GLNASNGLNt)
   H+ [extracellular] + Glutaminyl-Asparaginyl-Glutamine [extracellular] ⇌ H+ [cytosol] + Glutaminyl-Asparaginyl-Glutamine [cytosol]
   Genes: SLC15A1 or SLC15A2

3200. Transport of GlnHisHis, Extracellular (GLNHISHISt)
   H+ [extracellular] + Glutaminyl-Histidyl-Histidine [extracellular] ⇌ H+ [cytosol] + Glutaminyl-Histidyl-Histidine [cytosol]
   Genes: SLC15A1 or SLC15A2

3201. Transport of GlnHisLys, Extracellular (GLNHISLYSt)
   H+ [extracellular] + Glutaminyl-Histidyl-Lysine [extracellular] ⇌ H+ [cytosol] + Glutaminyl-Histidyl-Lysine [cytosol]
   Genes: SLC15A1 or SLC15A2

3202. Transport of GlnLysLys, Extracellular (GLNLYSLYSt)
   H+ [extracellular] + Glutaminyl-Lysyl-Lysine [extracellular] ⇌ H+ [cytosol] + Glutaminyl-Lysyl-Lysine [cytosol]
   Genes: SLC15A1 or SLC15A2

3203. Transport of GlnLysTrp, Extracellular (GLNLYSTRPt)
   H+ [extracellular] + Glutaminyl-Lysyl-Tryptophan [extracellular] ⇌ H+ [cytosol] + Glutaminyl-Lysyl-Tryptophan [cytosol]
   Genes: SLC15A1 or SLC15A2

3204. Transport of GlnProGlu, Extracellular (GLNPROGLUt)
   H+ [extracellular] + Glutaminyl-Prolyl-Glutamate [extracellular] ⇌ H+ [cytosol] + Glutaminyl-Prolyl-Glutamate [cytosol]
   Genes: SLC15A1 or SLC15A2

3205. Transport of GlnTrpGlu, Extracellular (GLNTRPGLUt)
   H+ [extracellular] + Glutaminyl-Tryptophanyl-Glutamate [extracellular] ⇌ H+ [cytosol] + Glutaminyl-Tryptophanyl-Glutamate [cytosol]
   Genes: SLC15A1 or SLC15A2

3206. Transport of GlntyrLeu, Extracellular (GLNTYRLEUt)
   H+ [extracellular] + Glutaminyl-Tyrosyl-Leucine [extracellular] ⇌ H+ [cytosol] + Glutaminyl-Tyrosyl-Leucine [cytosol]
   Genes: SLC15A1 or SLC15A2

3207. Transport of GluArgLeu, Extracellular (GLUARGLEUt)
   H+ [extracellular] + Glutaminyl-Arginyl-Leucine [extracellular] ⇌ H+ [cytosol] + Glutaminyl-Arginyl-Leucine [cytosol]
   Genes: SLC15A1 or SLC15A2

3208. Transport of GluAsnLeu, Extracellular (GLUASNLEUt)
   H+ [extracellular] + Glutaminyl-Asparaginyl-Leucine [extracellular] ⇌ H+ [cytosol] + Glutaminyl-Asparaginyl-Leucine [cytosol]
   Genes: SLC15A1 or SLC15A2

3209. Transport of GluGlu, Extracellular (GLUGLUt)
   H+ [extracellular] + Glutamyl-Glutamate [extracellular] ⇌ H+ [cytosol] + Glutamyl-Glutamate [cytosol]
   Genes: SLC15A1 or SLC15A2

3210. Transport of GluIleLys, Extracellular (GLUILELYSt)
   H+ [extracellular] + Glutamyl-Isoleucyl-Lysine [extracellular] ⇌ H+ [cytosol] + Glutamyl-Isoleucyl-Lysine [cytosol]
   Genes: SLC15A1 or SLC15A2

3211. Transport of GluLeu, Extracellular (GLULEUt)
   H+ [extracellular] + Glutamyl-Leucine [extracellular] ⇌ H+ [cytosol] + Glutamyl-Leucine [cytosol]
   Genes: SLC15A1 or SLC15A2

3212. Transport of GluMet, Extracellular (GLUMETt)
   H+ [extracellular] + Glutamyl-Methionine [extracellular] ⇌ H+ [cytosol] + Glutamyl-Methionine [cytosol]
   Genes: SLC15A1 or SLC15A2

3213. Transport of GluMetHis, Extracellular (GLUMETHISt)
   H+ [extracellular] + Glutamyl-Methioninyl-Histidine [extracellular] ⇌ H+ [cytosol] + Glutamyl-Methioninyl-Histidine [cytosol]
   Genes: SLC15A1 or SLC15A2

3214. Transport of GluThr, Extracellular (GLUTHRt)
   H+ [extracellular] + Glutamyl-Threonine [extracellular] ⇌ H+ [cytosol] + Glutamyl-Threonine [cytosol]
   Genes: SLC15A1 or SLC15A2

3215. Transport of GluThrLys, Extracellular (GLUTHRLYSt)
   H+ [extracellular] + Glutamyl-Threonyl-Lysine [extracellular] ⇌ H+ [cytosol] + Glutamyl-Threonyl-Lysine [cytosol]
   Genes: SLC15A1 or SLC15A2

3216. Transport of GluTrpAla, Extracellular (GLUTRPALAt)
   H+ [extracellular] + Glutamyl-Tryptophanyl-Alanine [extracellular] ⇌ H+ [cytosol] + Glutamyl-Tryptophanyl-Alanine [cytosol]
   Genes: SLC15A1 or SLC15A2

3217. Transport of GlyHisAsn, Extracellular (GLYHISASNt)
   H+ [extracellular] + Glycyl-Histidyl-Asparagine [extracellular] ⇌ H+ [cytosol] + Glycyl-Histidyl-Asparagine [cytosol]
   Genes: SLC15A1 or SLC15A2

3218. Transport of GlyHisLys, Extracellular (GLYHISLYSt)
   H+ [extracellular] + Glycyl-Histidyl-Lysine [extracellular] ⇌ H+ [cytosol] + Glycyl-Histidyl-Lysine [cytosol]
   Genes: SLC15A1 or SLC15A2

3219. Transport of GlyLysCys, Extracellular (GLYLYSCYSt)
   H+ [extracellular] + Glycyl-Lysyl-Cysteine [extracellular] ⇌ H+ [cytosol] + Glycyl-Lysyl-Cysteine [cytosol]
   Genes: SLC15A1 or SLC15A2

3220. Transport of GlyLysPhe, Extracellular (GLYLYSPHEt)
   H+ [extracellular] + Glycyl-Lysyl-Phenylalanine [extracellular] ⇌ H+ [cytosol] + Glycyl-Lysyl-Phenylalanine [cytosol]
   Genes: SLC15A1 or SLC15A2

3221. Transport of GlytyrLys, Extracellular (GLYTYRLYSt)
   H+ [extracellular] + Glycyl-Tyrosyl-Lysine [extracellular] ⇌ H+ [cytosol] + Glycyl-Tyrosyl-Lysine [cytosol]
   Genes: SLC15A1 or SLC15A2

3222. Transport of GlyValHis, Extracellular (GLYVALHISt)
   H+ [extracellular] + Glycyl-Valyl-Histidine [extracellular] ⇌ H+ [cytosol] + Glycyl-Valyl-Histidine [cytosol]
   Genes: SLC15A1 or SLC15A2

3223. Transport of HisArgCys, Extracellular (HISARGCYSt)
   H+ [extracellular] + Histidyl-Arginyl-Cysteine [extracellular] ⇌ H+ [cytosol] + Histidyl-Arginyl-Cysteine [cytosol]
   Genes: SLC15A1 or SLC15A2

3224. Transport of HisArgSer, Extracellular (HISARGSERt)
   H+ [extracellular] + Histidyl-Arginyl-Serine [extracellular] ⇌ H+ [cytosol] + Histidyl-Arginyl-Serine [cytosol]
   Genes: SLC15A1 or SLC15A2

3225. Transport of HisAsp, Extracellular (HISASPt)
   H+ [extracellular] + Histidyl-Aspartate [extracellular] ⇌ H+ [cytosol] + Histidyl-Aspartate [cytosol]
   Genes: SLC15A1 or SLC15A2

3226. Transport of HisCysCys, Extracellular (HISCYSCYSt)
   H+ [extracellular] + Histidyl-Cystyl-Cysteine [extracellular] ⇌ H+ [cytosol] + Histidyl-Cystyl-Cysteine [cytosol]
   Genes: SLC15A1 or SLC15A2

3227. Transport of HisGlnAla, Extracellular (HISGLNALAt)
   H+ [extracellular] + Histidyl-Glutaminyl-Alanine [extracellular] ⇌ H+ [cytosol] + Histidyl-Glutaminyl-Alanine [cytosol]
   Genes: SLC15A1 or SLC15A2

3228. Transport of HisGlu, Extracellular (HISGLUt)
   H+ [extracellular] + Histidyl-Glutamate [extracellular] ⇌ H+ [cytosol] + Histidyl-Glutamate [cytosol]
   Genes: SLC15A1 or SLC15A2

3229. Transport of HisGluGln, Extracellular (HISGLUGLNt)
   H+ [extracellular] + Histidyl-Glutamyl-Glutamine [extracellular] ⇌ H+ [cytosol] + Histidyl-Glutamyl-Glutamine [cytosol]
   Genes: SLC15A1 or SLC15A2

3230. Transport of HisGlyLys, Extracellular (HISGLYLYSt)
   H+ [extracellular] + Histidyl-Lysyl-Lysine [extracellular] ⇌ H+ [cytosol] + Histidyl-Lysyl-Lysine [cytosol]
   Genes: SLC15A1 or SLC15A2

3231. Transport of HisHisLys, Extracellular (HISHISLYSt)
   H+ [extracellular] + Histidyl-Histidyl-Lysine [extracellular] ⇌ H+ [cytosol] + Histidyl-Histidyl-Lysine [cytosol]
   Genes: SLC15A1 or SLC15A2

3232. Transport of HisLysAla, Extracellular (HISLYSALAt)
   H+ [extracellular] + Histidyl-Lysyl-Alanine [extracellular] ⇌ H+ [cytosol] + Histidyl-Lysyl-Alanine [cytosol]
   Genes: SLC15A1 or SLC15A2

3233. Transport of HisLysGlu, Extracellular (HISLYSGLUt)
   H+ [extracellular] + Histidyl-Lysyl-Glutamate [extracellular] ⇌ H+ [cytosol] + Histidyl-Lysyl-Glutamate [cytosol]
   Genes: SLC15A1 or SLC15A2

3234. Transport of HisLysIle, Extracellular (HISLYSILEt)
   H+ [extracellular] + Histidyl-Lysyl-Isoleucine [extracellular] ⇌ H+ [cytosol] + Histidyl-Lysyl-Isoleucine [cytosol]
   Genes: SLC15A1 or SLC15A2

3235. Transport of HisLysThr, Extracellular (HISLYSTHRt)
   H+ [extracellular] + Histidyl-Lysyl-Threonine [extracellular] ⇌ H+ [cytosol] + Histidyl-Lysyl-Threonine [cytosol]
   Genes: SLC15A1 or SLC15A2

3236. Transport of HisLysVal, Extracellular (HISLYSVALt)
   H+ [extracellular] + Histidyl-Lysyl-Valine [extracellular] ⇌ H+ [cytosol] + Histidyl-Lysyl-Valine [cytosol]
   Genes: SLC15A1 or SLC15A2

3237. Transport of HisMet, Extracellular (HISMETt)
   H+ [extracellular] + Histidyl-Methionine [extracellular] ⇌ H+ [cytosol] + Histidyl-Methionine [cytosol]
   Genes: SLC15A1 or SLC15A2

3238. Transport of HisMetGln, Extracellular (HISMETGLNt)
   H+ [extracellular] + Histidyl-Methionyl-Glutamine [extracellular] ⇌ H+ [cytosol] + Histidyl-Methionyl-Glutamine [cytosol]
   Genes: SLC15A1 or SLC15A2

3239. Transport of HisPheArg, Extracellular (HISPHEARGt)
   H+ [extracellular] + Histidyl-Phenylalanyl-Arginine [extracellular] ⇌ H+ [cytosol] + Histidyl-Phenylalanyl-Arginine [cytosol]
   Genes: SLC15A1 or SLC15A2

3240. Transport of HisProLys, Extracellular (HISPROLYSt)
   H+ [extracellular] + Histidyl-Prolyl-Lysine [extracellular] ⇌ H+ [cytosol] + Histidyl-Prolyl-Lysine [cytosol]
   Genes: SLC15A1 or SLC15A2

3241. Transport of HisTrpHis, Extracellular (HISTRPHISt)
   H+ [extracellular] + Histidyl-Tryptophanyl-Histidine [extracellular] ⇌ H+ [cytosol] + Histidyl-Tryptophanyl-Histidine [cytosol]
   Genes: SLC15A1 or SLC15A2

3242. Transport of IleArgIle, Extracellular (ILEARGILEt)
   H+ [extracellular] + Isoleucyl-Arginyl-Isoleucine [extracellular] ⇌ H+ [cytosol] + Isoleucyl-Arginyl-Isoleucine [cytosol]
   Genes: SLC15A1 or SLC15A2

3243. Transport of IleAsnHis, Extracellular (ILEASNHISt)
   H+ [extracellular] + Isoleucyl-Asparaginyl-Histidine [extracellular] ⇌ H+ [cytosol] + Isoleucyl-Asparaginyl-Histidine [cytosol]
   Genes: SLC15A1 or SLC15A2

3244. Transport of IleAsp, Extracellular (ILEASPt)
   H+ [extracellular] + Isolecyl-Aspartate [extracellular] ⇌ H+ [cytosol] + Isolecyl-Aspartate [cytosol]
   Genes: SLC15A1 or SLC15A2

3245. Transport of IleGlnGlu, Extracellular (ILEGLNGLUt)
   H+ [extracellular] + Isolecyl-Glutaminyl-Glutamate [extracellular] ⇌ H+ [cytosol] + Isolecyl-Glutaminyl-Glutamate [cytosol]
   Genes: SLC15A1 or SLC15A2

3246. Transport of IleGlyArg, Extracellular (ILEGLYARGt)
   H+ [extracellular] + Isolecyl-Glycyl-Arginine [extracellular] ⇌ H+ [cytosol] + Isolecyl-Glycyl-Arginine [cytosol]
   Genes: SLC15A1 or SLC15A2

3247. Transport of IleProLys, Extracellular (ILEPROLYSt)
   H+ [extracellular] + Isolecyl-Prolyl-Lysine [extracellular] ⇌ H+ [cytosol] + Isolecyl-Prolyl-Lysine [cytosol]
   Genes: SLC15A1 or SLC15A2

3248. Transport of IleSerArg, Extracellular (ILESERARGt)
   H+ [extracellular] + Isolecyl-Seryl-Arginine [extracellular] ⇌ H+ [cytosol] + Isolecyl-Seryl-Arginine [cytosol]
   Genes: SLC15A1 or SLC15A2

3249. Transport of IleTrptyr, Extracellular (ILETRPTYRt)
   H+ [extracellular] + Isolecyl-Tryptophanyl-Tyrosine [extracellular] ⇌ H+ [cytosol] + Isolecyl-Tryptophanyl-Tyrosine [cytosol]
   Genes: SLC15A1 or SLC15A2

3250. Transport of LeuAlaArg, Extracellular (LEUALAARGt)
   H+ [extracellular] + Leucyl-Alanyl-Arginine [extracellular] ⇌ H+ [cytosol] + Leucyl-Alanyl-Arginine [cytosol]
   Genes: SLC15A1 or SLC15A2

3251. Transport of LeuAsnAsp, Extracellular (LEUASNASPt)
   H+ [extracellular] + Leucyl-Asparaginyl-Aspartate [extracellular] ⇌ H+ [cytosol] + Leucyl-Asparaginyl-Aspartate [cytosol]
   Genes: SLC15A1 or SLC15A2

3252. Transport of LeuAspLys, Extracellular (LEUASPLYSt)
   H+ [extracellular] + Leucyl-Aspartyl-Lysine [extracellular] ⇌ H+ [cytosol] + Leucyl-Aspartyl-Lysine [cytosol]
   Genes: SLC15A1 or SLC15A2

3253. Transport of LeuLeuTrp, Extracellular (LEULEUTRPt)
   H+ [extracellular] + Leucyl-Leucyl-Tryptophan [extracellular] ⇌ H+ [cytosol] + Leucyl-Leucyl-Tryptophan [cytosol]
   Genes: SLC15A1 or SLC15A2

3254. Transport of LeuPro, Extracellular (LEUPROt)
   H+ [extracellular] + Leucyl-Proline [extracellular] ⇌ H+ [cytosol] + Leucyl-Proline [cytosol]
   Genes: SLC15A1 or SLC15A2

3255. Transport of LeuProArg, Extracellular (LEUPROARGt)
   H+ [extracellular] + Leucyl-Prolyl-Arginine [extracellular] ⇌ H+ [cytosol] + Leucyl-Prolyl-Arginine [cytosol]
   Genes: SLC15A1 or SLC15A2

3256. Transport of LeuSerTrp, Extracellular (LEUSERTRPt)
   H+ [extracellular] + Leucyl-Seryl-Tryptophan [extracellular] ⇌ H+ [cytosol] + Leucyl-Seryl-Tryptophan [cytosol]
   Genes: SLC15A1 or SLC15A2

3257. Transport of LeuTrp, Extracellular (LEUTRPt)
   H+ [extracellular] + Leucyl-Tryptophan [extracellular] ⇌ H+ [cytosol] + Leucyl-Tryptophan [cytosol]
   Genes: SLC15A1 or SLC15A2

3258. Transport of LeuTrpArg, Extracellular (LEUTRPARGt)
   H+ [extracellular] + Leucyl-Tryptophanyl-Arginine [extracellular] ⇌ H+ [cytosol] + Leucyl-Tryptophanyl-Arginine [cytosol]
   Genes: SLC15A1 or SLC15A2

3259. Transport of Leutyrtyr, Extracellular (LEUTYRTYRt)
   H+ [extracellular] + Leucyl-Tyrosyl-Tyrosine [extracellular] ⇌ H+ [cytosol] + Leucyl-Tyrosyl-Tyrosine [cytosol]
   Genes: SLC15A1 or SLC15A2

3260. Transport of LeuVal, Extracellular (LEUVALt)
   H+ [extracellular] + Leucyl-Valine [extracellular] ⇌ H+ [cytosol] + Leucyl-Valine [cytosol]
   Genes: SLC15A1 or SLC15A2

3261. Transport of LysArgLeu, Extracellular (LYSARGLEUt)
   H+ [extracellular] + Lysyl-Arginyl-Leucine [extracellular] ⇌ H+ [cytosol] + Lysyl-Arginyl-Leucine [cytosol]
   Genes: SLC15A1 or SLC15A2

3262. Transport of LysCysHis, Extracellular (LYSCYSHISt)
   H+ [extracellular] + Lysyl-Cysteinyl-Histidine [extracellular] ⇌ H+ [cytosol] + Lysyl-Cysteinyl-Histidine [cytosol]
   Genes: SLC15A1 or SLC15A2

3263. Transport of LysGlnPhe, Extracellular (LYSGLNPHEt)
   H+ [extracellular] + Lysyl-Glutaminyl-Phenylalanine [extracellular] ⇌ H+ [cytosol] + Lysyl-Glutaminyl-Phenylalanine [cytosol]
   Genes: SLC15A1 or SLC15A2

3264. Transport of LysGluGlu, Extracellular (LYSGLUGLUt)
   H+ [extracellular] + Lysyl-Glutamyl-Glutamate [extracellular] ⇌ H+ [cytosol] + Lysyl-Glutamyl-Glutamate [cytosol]
   Genes: SLC15A1 or SLC15A2

3265. Transport of LysLysLys, Extracellular (LYSLYSLYSt)
   H+ [extracellular] + Lysyl-Lysyl-Lysine [extracellular] ⇌ H+ [cytosol] + Lysyl-Lysyl-Lysine [cytosol]
   Genes: SLC15A1 or SLC15A2

3266. Transport of LysPheIle, Extracellular (LYSPHEILEt)
   H+ [extracellular] + Lysyl-Phenylalanyl-Isoleucine [extracellular] ⇌ H+ [cytosol] + Lysyl-Phenylalanyl-Isoleucine [cytosol]
   Genes: SLC15A1 or SLC15A2

3267. Transport of LysTrpArg, Extracellular (LYSTRPARGt)
   H+ [extracellular] + Lysyl-Tryptophanyl-Arginine [extracellular] ⇌ H+ [cytosol] + Lysyl-Tryptophanyl-Arginine [cytosol]
   Genes: SLC15A1 or SLC15A2

3268. Transport of LystyrIle, Extracellular (LYSTYRILEt)
   H+ [extracellular] + Lysyl-Tyrosyl-Isoleucine [extracellular] ⇌ H+ [cytosol] + Lysyl-Tyrosyl-Isoleucine [cytosol]
   Genes: SLC15A1 or SLC15A2

3269. Transport of LysValPhe, Extracellular (LYSVALPHEt)
   H+ [extracellular] + Lysyl-Valyl-Phenylalanine [extracellular] ⇌ H+ [cytosol] + Lysyl-Valyl-Phenylalanine [cytosol]
   Genes: SLC15A1 or SLC15A2

3270. Transport of LysValTrp, Extracellular (LYSVALTRPt)
   H+ [extracellular] + Lysyl-Valyl-Tryptophan [extracellular] ⇌ H+ [cytosol] + Lysyl-Valyl-Tryptophan [cytosol]
   Genes: SLC15A1 or SLC15A2

3271. Transport of MetArgLeu, Extracellular (METARGLEUt)
   H+ [extracellular] + Methionyl-Arginyl-Leucine [extracellular] ⇌ H+ [cytosol] + Methionyl-Arginyl-Leucine [cytosol]
   Genes: SLC15A1 or SLC15A2

3272. Transport of MetAsntyr, Extracellular (METASNTYRt)
   H+ [extracellular] + Methionyl-Asparaginyl-Tyrosine [extracellular] ⇌ H+ [cytosol] + Methionyl-Asparaginyl-Tyrosine [cytosol]
   Genes: SLC15A1 or SLC15A2

3273. Transport of MetGlntyr, Extracellular (METGLNTYRt)
   H+ [extracellular] + Methionyl-Glutaminyl-Tyrosine [extracellular] ⇌ H+ [cytosol] + Methionyl-Glutaminyl-Tyrosine [cytosol]
   Genes: SLC15A1 or SLC15A2

3274. Transport of MetGlyArg, Extracellular (METGLYARGt)
   H+ [extracellular] + Methionyl-Glycyl-Arginine [extracellular] ⇌ H+ [cytosol] + Methionyl-Glycyl-Arginine [cytosol]
   Genes: SLC15A1 or SLC15A2

3275. Transport of MetHisLys, Extracellular (METHISLYSt)
   H+ [extracellular] + Methionyl-Histidyl-Lysine [extracellular] ⇌ H+ [cytosol] + Methionyl-Histidyl-Lysine [cytosol]
   Genes: SLC15A1 or SLC15A2